A KEGG organism pathway
Organism: Streptococcus pyogenes MGAS10394 (serotype M6) (Prokaryotes > Bacteria > Bacilli > Streptococcus)
Projected from a reference pathway through KEGG orthologs, so not all of it need apply to this organism.

## Reaction sequence 1
1) 5-Phospho-alpha-D-ribose 1-diphosphate + L-Glutamine => 5-Phosphoribosylamine. 5-Phosphoribosylamine + Diphosphate + L-Glutamate <=> L-Glutamine + 5-Phospho-alpha-D-ribose 1-diphosphate + H2O (R01072, EC 2.4.2.14). Catalysed by amidophosphoribosyltransferase: M6_Spy0073.
2) 5-Phosphoribosylamine => 5'-Phosphoribosylglycinamide. ATP + 5-Phosphoribosylamine + Glycine <=> ADP + Orthophosphate + 5'-Phosphoribosylglycinamide (R04144, EC 6.3.4.13). Catalysed by phosphoribosylamine---glycine ligase: M6_Spy0078.
3) 5'-Phosphoribosylglycinamide => 5'-Phosphoribosyl-N-formylglycinamide. 10-Formyltetrahydrofolate + 5'-Phosphoribosylglycinamide <=> Tetrahydrofolate + 5'-Phosphoribosyl-N-formylglycinamide (R04325, EC 2.1.2.2). Catalysed by phosphoribosylglycinamide formyltransferase 1: M6_Spy0075.
4) 5'-Phosphoribosyl-N-formylglycinamide => 2-(Formamido)-N1-(5'-phosphoribosyl)acetamidine. ATP + 5'-Phosphoribosyl-N-formylglycinamide + L-Glutamine + H2O <=> ADP + Orthophosphate + 2-(Formamido)-N1-(5'-phosphoribosyl)acetamidine + L-Glutamate (R04463, EC 6.3.5.3). Catalysed by phosphoribosylformylglycinamidine synthase: M6_Spy0072.
5) 2-(Formamido)-N1-(5'-phosphoribosyl)acetamidine => Aminoimidazole ribotide. ATP + 2-(Formamido)-N1-(5'-phosphoribosyl)acetamidine <=> ADP + Orthophosphate + Aminoimidazole ribotide (R04208, EC 6.3.3.1). Catalysed by phosphoribosylformylglycinamidine cyclo-ligase: M6_Spy0074.
6) Aminoimidazole ribotide => 5-Carboxyamino-1-(5-phospho-D-ribosyl)imidazole. ATP + Aminoimidazole ribotide + HCO3- <=> ADP + Orthophosphate + 5-Carboxyamino-1-(5-phospho-D-ribosyl)imidazole (R07404, EC 6.3.4.18). Catalysed by 5-(carboxyamino)imidazole ribonucleotide synthase: M6_Spy0080.
7) 5-Carboxyamino-1-(5-phospho-D-ribosyl)imidazole <=> 1-(5-Phospho-D-ribosyl)-5-amino-4-imidazolecarboxylate (R07405, EC 5.4.99.18). Catalysed by 5-(carboxyamino)imidazole ribonucleotide mutase: M6_Spy0079.
8) 1-(5-Phospho-D-ribosyl)-5-amino-4-imidazolecarboxylate <=> 1-(5'-Phosphoribosyl)-5-amino-4-(N-succinocarboxamide)-imidazole. ATP + 1-(5-Phospho-D-ribosyl)-5-amino-4-imidazolecarboxylate + L-Aspartate <=> ADP + Orthophosphate + 1-(5'-Phosphoribosyl)-5-amino-4-(N-succinocarboxamide)-imidazole (R04591, EC 6.3.2.6). Catalysed by phosphoribosylaminoimidazole-succinocarboxamide synthase: M6_Spy0071.
9) 1-(5'-Phosphoribosyl)-5-amino-4-(N-succinocarboxamide)-imidazole <=> 1-(5'-Phosphoribosyl)-5-amino-4-imidazolecarboxamide. 1-(5'-Phosphoribosyl)-5-amino-4-(N-succinocarboxamide)-imidazole <=> Fumarate + 1-(5'-Phosphoribosyl)-5-amino-4-imidazolecarboxamide (R04559, EC 4.3.2.2). Catalysed by adenylosuccinate lyase: M6_Spy0082.
10) 1-(5'-Phosphoribosyl)-5-amino-4-imidazolecarboxamide => 1-(5'-Phosphoribosyl)-5-formamido-4-imidazolecarboxamide. 10-Formyltetrahydrofolate + 1-(5'-Phosphoribosyl)-5-amino-4-imidazolecarboxamide <=> Tetrahydrofolate + 1-(5'-Phosphoribosyl)-5-formamido-4-imidazolecarboxamide (R04560, EC 2.1.2.3). Catalysed by phosphoribosylaminoimidazolecarboxamide formyltransferase / IMP cyclohydrolase: M6_Spy0076.
11) 1-(5'-Phosphoribosyl)-5-formamido-4-imidazolecarboxamide <=> IMP. IMP + H2O <=> 1-(5'-Phosphoribosyl)-5-formamido-4-imidazolecarboxamide (R01127, EC 3.5.4.10). Catalysed by phosphoribosylaminoimidazolecarboxamide formyltransferase / IMP cyclohydrolase: M6_Spy0076.

## Reaction sequence 2 (genes listed for only part of it)
1) IMP => Xanthosine 5'-phosphate. IMP + NAD+ + H2O <=> Xanthosine 5'-phosphate + NADH + H+ (R01130, EC 1.1.1.205). Catalysed by IMP dehydrogenase: M6_Spy1875.
2) Xanthosine 5'-phosphate => GMP. ATP + Xanthosine 5'-phosphate + Ammonia <=> AMP + Diphosphate + GMP (R01230, EC 6.3.5.2). Catalysed by GMP synthase (glutamine-hydrolysing): M6_Spy0908. Alternatively: ATP + Xanthosine 5'-phosphate + L-Glutamine + H2O <=> AMP + Diphosphate + GMP + L-Glutamate (R01231, EC 6.3.5.2). Catalysed by GMP synthase (glutamine-hydrolysing): M6_Spy0908.
3) GMP <=> GDP. ATP + GMP <=> ADP + GDP (R00332, EC 2.7.4.8). Catalysed by guanylate kinase: M6_Spy1387.
4) GDP <=> GTP. Reaction R00330. No gene is listed for this step.

## Reaction sequence 3 (genes listed for only part of it)
1) IMP => N6-(1,2-Dicarboxyethyl)-AMP. GTP + IMP + L-Aspartate <=> GDP + Orthophosphate + N6-(1,2-Dicarboxyethyl)-AMP (R01135, EC 6.3.4.4). Catalysed by adenylosuccinate synthase: M6_Spy0183.
2) N6-(1,2-Dicarboxyethyl)-AMP => AMP. N6-(1,2-Dicarboxyethyl)-AMP <=> Fumarate + AMP (R01083, EC 4.3.2.2). Catalysed by adenylosuccinate lyase: M6_Spy0082.
3) AMP <=> ADP. ATP + AMP <=> 2 ADP (R00127, EC 2.7.4.3). Catalysed by adenylate kinase: M6_Spy0114.
4) ADP <=> ATP. Reaction R00331. No gene is listed for this step.

## Reaction sequence 4 (genes listed for only part of it)
1) GMP => Guanosine. GMP + H2O <=> Guanosine + Orthophosphate (R01227, EC 3.1.3.5). Catalysed by 5'-nucleotidase: M6_Spy0695.
2) Guanosine <=> Guanine. Guanosine + Orthophosphate <=> Guanine + alpha-D-Ribose 1-phosphate (R02147, EC 2.4.2.1). Catalysed by purine-nucleoside phosphorylase: M6_Spy0715; purine-nucleoside phosphorylase: M6_Spy0716.
3) Guanine => Xanthine. Reaction R01676. No gene is listed for this step.
4) Xanthine => Urate. Reaction R02103 or R02107. No gene is listed for this step.

## Further reactions
  IMP => Inosine. IMP + H2O <=> Inosine + Orthophosphate (R01126, EC 3.1.3.5). Catalysed by 5'-nucleotidase: M6_Spy0695.
  AMP => Adenosine. AMP + H2O <=> Adenosine + Orthophosphate (R00183, EC 3.1.3.5). Catalysed by 5'-nucleotidase: M6_Spy0695.
  Inosine <=> Hypoxanthine. Inosine + Orthophosphate <=> Hypoxanthine + alpha-D-Ribose 1-phosphate (R01863, EC 2.4.2.1). Catalysed by purine-nucleoside phosphorylase: M6_Spy0715; purine-nucleoside phosphorylase: M6_Spy0716.
  D-Ribose 5-phosphate => 5-Phospho-alpha-D-ribose 1-diphosphate. ATP + D-Ribose 5-phosphate <=> AMP + 5-Phospho-alpha-D-ribose 1-diphosphate (R01049, EC 2.7.6.1). Catalysed by ribose-phosphate pyrophosphokinase: M6_Spy0018, M6_Spy0843.
  1-(5'-Phosphoribosyl)-5-amino-4-imidazolecarboxamide <=> 5-Amino-4-imidazolecarboxyamide. 1-(5'-Phosphoribosyl)-5-amino-4-imidazolecarboxamide + Diphosphate <=> 5-Amino-4-imidazolecarboxyamide + 5-Phospho-alpha-D-ribose 1-diphosphate (R04378, EC 2.4.2.7). Catalysed by adenine phosphoribosyltransferase: M6_Spy0754.
  Hypoxanthine => IMP. IMP + Diphosphate <=> Hypoxanthine + 5-Phospho-alpha-D-ribose 1-diphosphate (R01132, EC 2.4.2.8). Catalysed by hypoxanthine phosphoribosyltransferase: M6_Spy0012.
  Adenine <=> Deoxyadenosine. Deoxyadenosine + Orthophosphate <=> Adenine + 2-Deoxy-D-ribose 1-phosphate (R02557, EC 2.4.2.1). Catalysed by purine-nucleoside phosphorylase: M6_Spy0715; purine-nucleoside phosphorylase: M6_Spy0716.
  dAMP <=> dADP. ATP + dAMP <=> ADP + dADP (R01547, EC 2.7.4.3). Catalysed by adenylate kinase: M6_Spy0114.
  dAMP <=> Deoxyadenosine. dAMP + H2O <=> Deoxyadenosine + Orthophosphate (R02088, EC 3.1.3.5). Catalysed by 5'-nucleotidase: M6_Spy0695.
  Deoxyinosine <=> Hypoxanthine. Deoxyinosine + Orthophosphate <=> Hypoxanthine + 2-Deoxy-D-ribose 1-phosphate (R02748, EC 2.4.2.1). Catalysed by purine-nucleoside phosphorylase: M6_Spy0715; purine-nucleoside phosphorylase: M6_Spy0716.
  AMP <=> Adenine. AMP + Diphosphate <=> Adenine + 5-Phospho-alpha-D-ribose 1-diphosphate (R00190, EC 2.4.2.7). Catalysed by adenine phosphoribosyltransferase: M6_Spy0754.
  Adenosine <=> Adenine. Adenosine + Orthophosphate <=> Adenine + alpha-D-Ribose 1-phosphate (R01561, EC 2.4.2.1). Catalysed by purine-nucleoside phosphorylase: M6_Spy0715; purine-nucleoside phosphorylase: M6_Spy0716.
  Xanthine => Xanthosine 5'-phosphate. Xanthosine 5'-phosphate + Diphosphate <=> Xanthine + 5-Phospho-alpha-D-ribose 1-diphosphate (R02142, EC 2.4.2.22, 2.4.2.8). Catalysed by hypoxanthine phosphoribosyltransferase: M6_Spy0012; xanthine phosphoribosyltransferase: M6_Spy0854.
  Xanthosine 5'-phosphate => Xanthosine. Xanthosine 5'-phosphate + H2O <=> Xanthosine + Orthophosphate (R02719, EC 3.1.3.5). Catalysed by 5'-nucleotidase: M6_Spy0695.
  Xanthosine <=> Xanthine. Xanthosine + Orthophosphate <=> Xanthine + alpha-D-Ribose 1-phosphate (R02297, EC 2.4.2.1). Catalysed by purine-nucleoside phosphorylase: M6_Spy0715; purine-nucleoside phosphorylase: M6_Spy0716.
  Carbamoyl phosphate => HCO3- + Ammonia. ATP + Ammonia + HCO3- <=> ADP + Carbamoyl phosphate + H2O (R00150, EC 2.7.2.2). Catalysed by carbamate kinase: M6_Spy1291.
  ADP => dADP. dADP + Thioredoxin disulfide + H2O <=> Thioredoxin + ADP (R02017, EC 1.17.4.1). Catalysed by ribonucleoside-diphosphate reductase alpha chain: M6_Spy1097, M6_Spy0374; ribonucleoside-diphosphate reductase beta chain: M6_Spy1098, M6_Spy0372.
  ATP => dATP. ATP + Formate <=> dATP + CO2 + H2O (R11634, EC 1.1.98.6). Catalysed by ribonucleoside-triphosphate reductase (formate): M6_Spy1792.
  GMP => IMP. IMP + Ammonia + NADP+ <=> GMP + NADPH + H+ (R01134, EC 1.7.1.7). Catalysed by GMP reductase: M6_Spy0853.
  Guanine => GMP. GMP + Diphosphate <=> Guanine + 5-Phospho-alpha-D-ribose 1-diphosphate (R01229, EC 2.4.2.22, 2.4.2.8). Catalysed by hypoxanthine phosphoribosyltransferase: M6_Spy0012; xanthine phosphoribosyltransferase: M6_Spy0854.
  GDP => dGDP. dGDP + Thioredoxin disulfide + H2O <=> GDP + Thioredoxin (R02019, EC 1.17.4.1). Catalysed by ribonucleoside-diphosphate reductase alpha chain: M6_Spy1097, M6_Spy0374; ribonucleoside-diphosphate reductase beta chain: M6_Spy1098, M6_Spy0372.
  dGTP => dGMP. dGTP + H2O <=> dGMP + Diphosphate (R01855, EC 3.6.1.-). Catalysed by XTP/dITP diphosphohydrolase: M6_Spy0330.
  dGMP <=> Deoxyguanosine. dGMP + H2O <=> Deoxyguanosine + Orthophosphate (R01968, EC 3.1.3.5). Catalysed by 5'-nucleotidase: M6_Spy0695.
  dGMP <=> dGDP. ATP + dGMP <=> ADP + dGDP (R02090, EC 2.7.4.8). Catalysed by guanylate kinase: M6_Spy1387.
  N6-Succino-2-amino-2'-deoxyadenylate => dZMP. N6-Succino-2-amino-2'-deoxyadenylate <=> dZMP + Fumarate (R12851, EC 4.3.2.2). Catalysed by adenylosuccinate lyase: M6_Spy0082.
  dZMP => dZDP. dZMP + ATP <=> dZDP + ADP (R12852, EC 2.7.4.8). Catalysed by guanylate kinase: M6_Spy1387.
  Deoxyguanosine <=> Guanine. Deoxyguanosine + Orthophosphate <=> Guanine + 2-Deoxy-D-ribose 1-phosphate (R01969, EC 2.4.2.1). Catalysed by purine-nucleoside phosphorylase: M6_Spy0715; purine-nucleoside phosphorylase: M6_Spy0716.
  GTP => Guanosine 3'-diphosphate 5'-triphosphate. ATP + GTP <=> AMP + Guanosine 3'-diphosphate 5'-triphosphate (R00429, EC 2.7.6.5). Catalysed by GTP diphosphokinase / guanosine-3',5'-bis(diphosphate) 3'-diphosphatase: M6_Spy1694; GTP pyrophosphokinase: M6_Spy0845, M6_Spy0696.
  Guanosine 3',5'-bis(diphosphate) <=> GDP. Guanosine 3',5'-bis(diphosphate) + H2O <=> GDP + Diphosphate (R00336, EC 3.1.7.2). Catalysed by GTP diphosphokinase / guanosine-3',5'-bis(diphosphate) 3'-diphosphatase: M6_Spy1694.
  GTP => dGTP. GTP + Formate <=> dGTP + CO2 + H2O (R11633, EC 1.1.98.6). Catalysed by ribonucleoside-triphosphate reductase (formate): M6_Spy1792.
  ITP => IMP. ITP + H2O <=> IMP + Diphosphate (R00720, EC 3.6.1.66). Catalysed by XTP/dITP diphosphohydrolase: M6_Spy0330.
  ADP-ribose => D-Ribose 5-phosphate. ADP-ribose + H2O <=> AMP + D-Ribose 5-phosphate (R01054, EC 3.6.1.13, 3.6.1.-). Catalysed by ADP-ribose diphosphatase: M6_Spy0387.
  alpha-D-Ribose 1-phosphate <=> D-Ribose 5-phosphate (R01057, EC 5.4.2.2, 5.4.2.7). Catalysed by phosphoglucomutase: M6_Spy0927; phosphopentomutase: M6_Spy0713.
  XTP => Xanthosine 5'-phosphate. XTP + H2O <=> Xanthosine 5'-phosphate + Diphosphate (R02720, EC 3.6.1.66). Catalysed by XTP/dITP diphosphohydrolase: M6_Spy0330.
  dITP => 2'-Deoxyinosine 5'-phosphate. dITP + H2O <=> 2'-Deoxyinosine 5'-phosphate + Diphosphate (R03531, EC 3.6.1.66). Catalysed by XTP/dITP diphosphohydrolase: M6_Spy0330.

This pathway is Purine metabolism - Streptococcus pyogenes MGAS10394 (serotype M6).
KEGG pathway spa00230
Class: Metabolism > Nucleotide metabolism

## Modules complete in this genome
  De novo purine biosynthesis, PRPP + glutamine => IMP (M00048)
  PRPP biosynthesis, ribose-5P => PRPP (M00005)
